SRR22360841_bin.2 (ParkinsonLab/Chicken_microbiome): dimethyl sulfide biosynthesis from methionine
Organism: an organism or community that the file does not name
4 reactions and 1 gene.

- H2O + L-Methionine => MTTL + NH3 + 2-Oxobutyrate in the cytosol. L-methionine methanethiol-lyase (deaminating;2-oxobutanoate-forming) (EC 4.4.1.11), encoded by k141_4463_2769_1525.
- H2O + Selenomethionine <=> NH3 + 2-Oxobutyrate + Methaneselenol in the cytosol. Selenomethionine methanethiol-lyase (deaminating) (EC 4.4.1.11), encoded by k141_4463_2769_1525.
- L-Methionine <=> MTTL + 2-Aminobut-2-enoate in the cytosol. L-methionine methanethiol-lyase (EC 4.4.1.11), encoded by k141_4463_2769_1525.
- H2O + 2-Aminobut-2-enoate => NH3 + 2-Oxobutyrate in the cytosol. 2-Aminobut-2-enoate aminohydrolase (spontaneous) (EC 4.4.1.11), encoded by k141_4463_2769_1525.